Cardiolipin Biosynthesis CL(13:0/14:0/i-20:0/23:0) (SMP0225843)

Organism: Homo sapiens
Category: Metabolite Pathway / Metabolic

Description
Cardiolipin (CL) is an important component of the inner mitochondrial membrane where it constitutes about 20% of the total lipid composition. It is essential for the optimal function of numerous enzymes that are involved in mitochondrial energy metabolism (Wikipedia). Cardiolipin biosynthesis occurs mainly in the mitochondria, but there also exists an alternative synthesis route for CDP-diacylglycerol that takes place in the endoplasmic reticulum. This second route may supplement this pathway. All membrane-localized enzymes are coloured dark green in the image. First, dihydroxyacetone phosphate (or glycerone phosphate) from glycolysis is used by the cytosolic enzyme glycerol-3-phosphate dehydrogenase [NAD(+)] to synthesize sn-glycerol 3-phosphate. Second, the mitochondrial outer membrane enzyme glycerol-3-phosphate acyltransferase esterifies an acyl-group to the sn-1 position of sn-glycerol 3-phosphate to form 1-acyl-sn-glycerol 3-phosphate (lysophosphatidic acid or LPA). Third, the enzyme 1-acyl-sn-glycerol-3-phosphate acyltransferase converts LPA into phosphatidic acid (PA or 1,2-diacyl-sn-glycerol 3-phosphate) by esterifying an acyl-group to the sn-2 position of the glycerol backbone. PA is then transferred to the inner mitochondrial membrane to continue cardiolipin synthesis. Fourth, magnesium-dependent phosphatidate cytidylyltransferase catalyzes the conversion of PA into CDP-diacylglycerol. Fifth, CDP-diacylglycerol--glycerol-3-phosphate 3-phosphatidyltransferase synthesizes phosphatidylglycerophosphate (PGP). Sixth, phosphatidylglycerophosphatase and protein-tyrosine phosphatase dephosphorylates PGP to form phosphatidylglycerol (PG). Last, cardiolipin synthase catalyzes the synthesis of cardiolipin by transferring a phosphatidyl group from a second CDP-diacylglycerol to PG. It requires a divalent metal cation cofactor.

References
PMID 16678169, PMID 21173190, PMID 22409430, PMID 18238778, PMID 24549054, PMID 7772607, PMID 14702039, PMID 17974005